A KEGG organism pathway
Organism: Yersinia pseudotuberculosis IP 32953 (serotype 1) (Prokaryotes > Bacteria > Enterobacteria > Yersinia)
Projected from a reference pathway through KEGG orthologs, so not all of it need apply to this organism.

Reactions:
  Palmitoyl-CoA => Hexadecanoic acid. Palmitoyl-CoA + H2O <=> CoA + Hexadecanoic acid (R01274, EC 3.1.2.2, 3.1.2.20, 3.1.2.-). Catalysed by acyl-CoA thioesterase I: BZ17_1518; acyl-CoA thioesterase II: tesB (BZ17_1572); acyl-CoA thioesterase: BZ17_343.

Name of this pathway: Biosynthesis of unsaturated fatty acids - Yersinia pseudotuberculosis IP 32953 (serotype 1)
KEGG pathway ypo01040
Class: Metabolism > Lipid metabolism
